Starch and sucrose metabolism in Methylobacillus flagellatus (strain KT / ATCC 51484 / DSM 6875)
Subsystem of Path2Models BMID000000141956, a genome-scale metabolic model of Methylobacillus flagellatus (strain KT / ATCC 51484 / DSM 6875). It holds 19 reactions and 24 genes.
The model assigns no subsystems; reactions are grouped by the KEGG pathway of their KEGG reaction, so a group may be only a fragment of its pathway. Arrows are two-way because the pipeline did not curate directions.

1. UDP-glucose:D-fructose-6-phosphate 2-alpha-D-glucosyltransferase (MNXR56359_i), EC 2.4.1.14
   H(+) + sucrose 6(F)-phosphate(2-) + UDP <-> UDP-D-glucose(2-) + beta-D-fructofuranose 6-phosphate(2-)  (intracellular)
   Genes: Mfla_2610 or MetaCyc_GHWJ_2670_MONOMER
   KEGG R00766, R06073

2. alpha-D-Glucose 6-phosphate ketol-isomerase (MNXR35757_i), EC 5.3.1.9
   beta-D-fructofuranose 6-phosphate(2-) <-> alpha-D-glucose 6-phosphate(2-)  (intracellular)
   Genes: Mfla_1325 or MetaCyc_GHWJ_1355_MONOMER
   KEGG R02740

3. alpha-D-Glucose 1-phosphate 1,6-phosphomutase (MNXR34277_i), EC 5.4.2.10, 5.4.2.2, 5.4.2.5, 5.4.2.6, 5.4.2.8
   alpha-D-glucose 6-phosphate(2-) <-> alpha-D-glucose 1-phosphate(2-)  (intracellular)
   Genes: Mfla_1921 or Mfla_1925 or MetaCyc_GHWJ_1971_MONOMER
   KEGG R00959

4. UTP:alpha-D-glucose-1-phosphate uridylyltransferase (MNXR37123_i), EC 2.7.7.9
   H(+) + diphosphate(3-) + UDP-D-glucose(2-) <-> H(+) + UTP (3-) + alpha-D-glucose 1-phosphate(2-)  (intracellular)
   Genes: Mfla_1279 or MetaCyc_GHWJ_1308_MONOMER
   KEGG R00289

5. ATP:alpha-D-glucose-1-phosphate adenylyltransferase (MNXR33815_i), EC 2.7.7.27
   H(+) + ATP + alpha-D-glucose 1-phosphate(2-) <-> diphosphate(3-) + ADP-D-glucose  (intracellular)
   Genes: Mfla_1368 or MetaCyc_GHWJ_1400_MONOMER
   KEGG R00948

6. ADP-glucose:1,4-alpha-D-glucan 4-alpha-D-glucosyltransferase (MNXR59368_i), EC 2.4.1.21
   linear maltodextrin + ADP <-> ADP-D-glucose + linear maltodextrin  (intracellular)
   Genes: Mfla_1472
   KEGG R02421, R06049

7. 1,4-alpha-D-Glucan:1,4-alpha-D-glucan 6-alpha-D-(1,4-alpha-D-glucano)-transferase (MNXR59322_i), EC 2.4.1.18
   linear maltodextrin <-> starch  (intracellular)
   Genes: Mfla_1367
   KEGG R02110, R06186

8. 1,4-alpha-D-Glucan glucanohydrolase (MNXR14946_i), EC 3.2.1.1
   starch <-> starch + H2O  (intracellular)
   Genes: Mfla_1418
   KEGG R02108, R06209

9. 1,4-alpha-D-Glucan:orthophosphate alpha-D-glucosyltransferase (MNXR59323_i), EC 2.4.1.1
   linear maltodextrin + alpha-D-glucose 1-phosphate(2-) <-> starch + phosphate  (intracellular)
   Genes: Mfla_0879 or Mfla_1023
   KEGG R02111, R06185

10. R09995 (MNXR61295_i)
   alpha,alpha-trehalose <-> starch  (intracellular)
   Genes: Mfla_1189 or Mfla_1416 or Mfla_1417
   KEGG R09995

11. 1,4-alpha-D-Glucan:1,4-alpha-D-glucan 4-alpha-D-glycosyltransferase (MNXR59801_i), EC 2.4.1.25
   maltose <-> D-glucopyranose + linear maltodextrin  (intracellular)
   Genes: Mfla_1370
   KEGG R05196, R06069

12. Sucrose:1,4-alpha-D-glucan 4-alpha-D-glucosyltransferase (MNXR59287_i), EC 2.4.1.4
   sucrose + linear maltodextrin <-> beta-D-fructofuranose + linear maltodextrin  (intracellular)
   Genes: Mfla_2611
   KEGG R01823, R06052

13. alpha-maltose 1-phosphate:(1->4)-alpha-D-glucan 4-alpha-D-maltosyltransferase (MNXR61294_i), EC 2.4.99.16
   linear maltodextrin + phosphate <-> alpha-maltose 1-phosphate + linear maltodextrin  (intracellular)
   Genes: Mfla_1419
   KEGG R09994

14. ATP:D-fructose 6-phosphotransferase (MNXR35952_i), EC 2.7.1.1, 2.7.1.4
   H(+) + ADP + beta-D-fructofuranose 6-phosphate(2-) <-> beta-D-fructofuranose + ATP  (intracellular)
   Genes: Mfla_2609
   KEGG R00760, R00867

15. ATP:alpha-D-glucose 6-phosphotransferase (MNXR14890_i), EC 2.7.1.1, 2.7.1.2
   H(+) + alpha-D-glucose 6-phosphate(2-) + ADP <-> ATP + alpha-D-glucose  (intracellular)
   Genes: Mfla_1371
   KEGG R01786

16. maltose glucohydrolase (MNXR14508_i), EC 3.2.1.20
   maltose + H2O <-> 2 alpha-D-glucose  (intracellular)
   Genes: Mfla_1370
   KEGG R00028, R06084

17. alpha-D-Glucose 6-phosphate phosphohydrolase (MNXR14892_i), EC 3.1.3.9
   H2O + alpha-D-glucose 6-phosphate(2-) <-> phosphate + alpha-D-glucose  (intracellular)
   Genes: Mfla_1371
   KEGG R01788

18. Maltose alpha-D-glucosylmutase (MNXR3648_i), EC 5.4.99.16, 5.4.99.6
   alpha,alpha-trehalose <-> maltose  (intracellular)
   Genes: Mfla_1418
   KEGG R01557, R06218

19. beta-D-Glucose 1-phosphate 1,6-phosphomutase (MNXR6562_i), EC 5.4.2.6
   beta-D-glucose 1-phosphate(2-) <-> beta-D-glucose 6-phosphate(2-)  (intracellular)
   KEGG R02728

Genes: Mfla_1325, MetaCyc_GHWJ_1355_MONOMER, Mfla_1921, Mfla_1925, MetaCyc_GHWJ_1971_MONOMER, Mfla_1371, Mfla_1279, MetaCyc_GHWJ_1308_MONOMER, Mfla_2609, Mfla_2610, MetaCyc_GHWJ_2670_MONOMER, Mfla_1368, MetaCyc_GHWJ_1400_MONOMER, Mfla_1367, Mfla_1418, Mfla_0879, Mfla_1023, Mfla_1370, Mfla_2611, Mfla_1472, Mfla_1419, Mfla_1189, Mfla_1416, Mfla_1417